Nucleotide metabolism - Chelatococcus sp. CO-6
KEGG pathway chel01232
Organism: Chelatococcus sp. CO-6 (Prokaryotes > Bacteria > Alphaproteobacteria > Chelatococcus)
Derived from the reference map by orthology, which does not show that the pathway is active here.
Class: Pathway map

Deoxyribonucleotide biosynthesis, ADP/GDP/CDP/UDP => dATP/dGTP/dCTP/dUTP (module M00053, complete in this genome)
(1) ADP => dADP. dADP + Thioredoxin disulfide + H2O <=> Thioredoxin + ADP (R02017, EC 1.17.4.1). Catalysed by ribonucleoside-diphosphate reductase alpha chain: AL346_18075, AL346_18860; ribonucleoside-diphosphate reductase beta chain: AL346_18070.
(2) dADP <=> dATP. ATP + dADP <=> ADP + dATP (R01137, EC 2.7.4.6). Catalysed by nucleoside-diphosphate kinase: ndk (AL346_19835).
(3) New starting compound: GDP => dGDP. dGDP + Thioredoxin disulfide + H2O <=> GDP + Thioredoxin (R02019, EC 1.17.4.1). Catalysed by ribonucleoside-diphosphate reductase alpha chain: AL346_18075, AL346_18860; ribonucleoside-diphosphate reductase beta chain: AL346_18070.
(4) dGDP <=> dGTP. ATP + dGDP <=> ADP + dGTP (R01857, EC 2.7.4.6). Catalysed by nucleoside-diphosphate kinase: ndk.
(5) New starting compound: CDP => dCDP. dCDP + Thioredoxin disulfide + H2O <=> Thioredoxin + CDP (R02024, EC 1.17.4.1). Catalysed by ribonucleoside-diphosphate reductase alpha chain: AL346_18075, AL346_18860; ribonucleoside-diphosphate reductase beta chain: AL346_18070.
(6) dCDP <=> dCTP. ATP + dCDP <=> ADP + dCTP (R02326, EC 2.7.4.6). Catalysed by nucleoside-diphosphate kinase: ndk.
(7) New starting compound: UDP <=> dUDP. dUDP + Thioredoxin disulfide + H2O <=> Thioredoxin + UDP (R02018, EC 1.17.4.1). Catalysed by ribonucleoside-diphosphate reductase alpha chain: AL346_18075, AL346_18860; ribonucleoside-diphosphate reductase beta chain: AL346_18070.
(8) dUDP <=> dUTP. ATP + dUDP <=> ADP + dUTP (R02331, EC 2.7.4.6). Catalysed by nucleoside-diphosphate kinase: ndk.

Pyrimidine deoxyribonucleotide biosynthesis, UDP => dTTP (module M00938, complete in this genome)
(1) UDP <=> dUDP. Reaction R02018 (AL346_18075, AL346_18860, AL346_18070), as in step 7 of module M00053.
(2) dUDP <=> dUTP. Reaction R02331 (ndk), as in step 8 of module M00053.
(3) dUTP => dUMP. dUTP + H2O <=> dUMP + Diphosphate (R02100, EC 3.6.1.23). Catalysed by dUTP diphosphatase: AL346_07365.
(4) dUMP => dTMP. dUMP + 5,10-Methylenetetrahydrofolate <=> Dihydrofolate + dTMP (R02101, EC 2.1.1.45). Catalysed by thymidylate synthase: AL346_01690.
(5) dTMP => dTDP. ATP + dTMP <=> ADP + dTDP (R02094, EC 2.7.4.9). Catalysed by dTMP kinase: AL346_18515.
(6) dTDP <=> dTTP. ATP + dTDP <=> ADP + dTTP (R02093, EC 2.7.4.6). Catalysed by nucleoside-diphosphate kinase: ndk.

Guanine ribonucleotide biosynthesis, IMP => GDP,GTP (module M00050, complete in this genome)
(1) IMP => Xanthosine 5'-phosphate. IMP + NAD+ + H2O <=> Xanthosine 5'-phosphate + NADH + H+ (R01130, EC 1.1.1.205). Catalysed by IMP dehydrogenase: AL346_15175.
(2) Xanthosine 5'-phosphate => GMP. ATP + Xanthosine 5'-phosphate + Ammonia <=> AMP + Diphosphate + GMP (R01230, EC 6.3.5.2). Catalysed by GMP synthase (glutamine-hydrolysing): AL346_02945, AL346_08960, guaA (AL346_15190). Alternatively: ATP + Xanthosine 5'-phosphate + L-Glutamine + H2O <=> AMP + Diphosphate + GMP + L-Glutamate (R01231, EC 6.3.5.2). Catalysed by GMP synthase (glutamine-hydrolysing): AL346_02945, AL346_08960, guaA.
(3) GMP <=> GDP. ATP + GMP <=> ADP + GDP (R00332, EC 2.7.4.8). Catalysed by guanylate kinase: AL346_15010.
(4) GDP <=> GTP. ATP + GDP <=> ADP + GTP (R00330, EC 2.7.4.6). Catalysed by nucleoside-diphosphate kinase: ndk.

Pyrimidine ribonucleotide biosynthesis, UMP => UDP/UTP,CDP/CTP (module M00052, complete in this genome)
(1) UMP <=> UDP. ATP + UMP <=> ADP + UDP (R00158, EC 2.7.4.22). Catalysed by uridylate kinase: pyrH (AL346_17735).
(2) UDP <=> UTP. ATP + UDP <=> ADP + UTP (R00156, EC 2.7.4.6). Catalysed by nucleoside-diphosphate kinase: ndk.
(3) UTP => CTP. ATP + UTP + Ammonia <=> ADP + Orthophosphate + CTP (R00571, EC 6.3.4.2). Catalysed by CTP synthase: AL346_17860. Alternatively: ATP + UTP + L-Glutamine + H2O <=> ADP + Orthophosphate + CTP + L-Glutamate (R00573, EC 6.3.4.2). Catalysed by CTP synthase: AL346_17860.
(4) CTP <=> CDP. ATP + CDP <=> ADP + CTP (R00570, EC 2.7.4.6). Catalysed by nucleoside-diphosphate kinase: ndk.

Adenine ribonucleotide degradation, AMP => Urate (module M00958, complete in this genome)
(1) AMP => IMP. Reaction R00181. No gene is listed for this step.
(2) IMP => Inosine. IMP + H2O <=> Inosine + Orthophosphate (R01126, EC 3.1.3.5). Catalysed by 5'/3'-nucleotidase: AL346_11375, AL346_19655; 5'-nucleotidase / UDP-sugar diphosphatase: AL346_03415.
(3) From the substrate of step 1: AMP => Adenosine. AMP + H2O <=> Adenosine + Orthophosphate (R00183, EC 3.1.3.5). Catalysed by 5'/3'-nucleotidase: AL346_11375, AL346_19655; 5'-nucleotidase / UDP-sugar diphosphatase: AL346_03415.
(4) Adenosine => Inosine. Adenosine + H2O <=> Inosine + Ammonia (R01560, EC 3.5.4.4). Catalysed by purine-nucleoside/S-methyl-5'-thioadenosine phosphorylase / adenosine deaminase: AL346_02425.
(5) Inosine <=> Hypoxanthine. Inosine + Orthophosphate <=> Hypoxanthine + alpha-D-Ribose 1-phosphate (R01863, EC 2.4.2.1). Catalysed by purine-nucleoside phosphorylase: AL346_06405; purine-nucleoside/S-methyl-5'-thioadenosine phosphorylase / adenosine deaminase: AL346_02425.
(6) Hypoxanthine => Xanthine. Hypoxanthine + NAD+ + H2O <=> Xanthine + NADH + H+ (R01768, EC 1.17.1.4). Catalysed by xanthine dehydrogenase YagR molybdenum-binding subunit: AL346_19140; xanthine dehydrogenase YagS FAD-binding subunit: AL346_19145; xanthine dehydrogenase small subunit: AL346_14055; xanthine dehydrogenase large subunit: AL346_14060; xanthine dehydrogenase YagT iron-sulfur-binding subunit: AL346_19150.
(7) Xanthine => Urate. Xanthine + NAD+ + H2O <=> Urate + NADH + H+ (R02103, EC 1.17.1.4). Catalysed by xanthine dehydrogenase YagR molybdenum-binding subunit: AL346_19140; xanthine dehydrogenase YagS FAD-binding subunit: AL346_19145; xanthine dehydrogenase small subunit: AL346_14055; xanthine dehydrogenase large subunit: AL346_14060; xanthine dehydrogenase YagT iron-sulfur-binding subunit: AL346_19150.

Adenine ribonucleotide biosynthesis, IMP => ADP,ATP (module M00049, complete in this genome)
(1) IMP => N6-(1,2-Dicarboxyethyl)-AMP. GTP + IMP + L-Aspartate <=> GDP + Orthophosphate + N6-(1,2-Dicarboxyethyl)-AMP (R01135, EC 6.3.4.4). Catalysed by adenylosuccinate synthase: AL346_02940.
(2) N6-(1,2-Dicarboxyethyl)-AMP => AMP. N6-(1,2-Dicarboxyethyl)-AMP <=> Fumarate + AMP (R01083, EC 4.3.2.2). Catalysed by adenylosuccinate lyase: AL346_01115.
(3) AMP <=> ADP. ATP + AMP <=> 2 ADP (R00127, EC 2.7.4.3). Catalysed by adenylate kinase: AL346_00460.
(4) ADP <=> ATP. ATP + NDP <=> ADP + Nucleoside triphosphate (R00331, EC 2.7.4.6). Catalysed by nucleoside-diphosphate kinase: ndk.

Guanine ribonucleotide degradation, GMP => Urate (module M00959, complete in this genome)
(1) GMP => Guanosine. GMP + H2O <=> Guanosine + Orthophosphate (R01227, EC 3.1.3.5). Catalysed by 5'/3'-nucleotidase: AL346_11375, AL346_19655; 5'-nucleotidase / UDP-sugar diphosphatase: AL346_03415.
(2) Guanosine <=> Guanine. Guanosine + Orthophosphate <=> Guanine + alpha-D-Ribose 1-phosphate (R02147, EC 2.4.2.1). Catalysed by purine-nucleoside phosphorylase: AL346_06405; purine-nucleoside/S-methyl-5'-thioadenosine phosphorylase / adenosine deaminase: AL346_02425.
(3) Guanine => Xanthine. Guanine + H2O <=> Xanthine + Ammonia (R01676, EC 3.5.4.3). Catalysed by guanine deaminase: AL346_04605, AL346_07450.
(4) Xanthine => Urate. Reaction R02103 (AL346_19140, AL346_19145, AL346_14055, AL346_14060, AL346_19150), as in step 7 of module M00958.

Further reactions
  AMP => Adenine. AMP + H2O <=> Adenine + D-Ribose 5-phosphate (R00182, EC 3.2.2.4). Catalysed by AMP nucleosidase: AL346_01945.
  Adenine <=> AMP. AMP + Diphosphate <=> Adenine + 5-Phospho-alpha-D-ribose 1-diphosphate (R00190, EC 2.4.2.7). Catalysed by adenine phosphoribosyltransferase: AL346_02570.
  Adenine => Hypoxanthine. Adenine + H2O <=> Hypoxanthine + Ammonia (R01244, EC 3.5.4.2). Catalysed by adenine deaminase: AL346_16940.
  Hypoxanthine => IMP. IMP + Diphosphate <=> Hypoxanthine + 5-Phospho-alpha-D-ribose 1-diphosphate (R01132, EC 2.4.2.8). Catalysed by hypoxanthine phosphoribosyltransferase: AL346_09720.
  dGTP => Deoxyguanosine. dGTP + H2O <=> Deoxyguanosine + Triphosphate (R01856, EC 3.1.5.1). Catalysed by dGTPase: AL346_19710.
  dGMP => Deoxyguanosine. dGMP + H2O <=> Deoxyguanosine + Orthophosphate (R01968, EC 3.1.3.5, 3.1.3.89). Catalysed by 5'/3'-nucleotidase: AL346_11375, AL346_19655; 5'-nucleotidase: AL346_00275, AL346_13440; 5'-nucleotidase / UDP-sugar diphosphatase: AL346_03415.
  Deoxyguanosine <=> Guanine. Deoxyguanosine + Orthophosphate <=> Guanine + 2-Deoxy-D-ribose 1-phosphate (R01969, EC 2.4.2.1). Catalysed by purine-nucleoside phosphorylase: AL346_06405.
  Guanine => GMP. GMP + Diphosphate <=> Guanine + 5-Phospho-alpha-D-ribose 1-diphosphate (R01229, EC 2.4.2.22, 2.4.2.8). Catalysed by hypoxanthine phosphoribosyltransferase: AL346_09720; xanthine phosphoribosyltransferase: AL346_00905.
  dGMP <=> dGDP. ATP + dGMP <=> ADP + dGDP (R02090, EC 2.7.4.8). Catalysed by guanylate kinase: AL346_15010.
  Cytosine => Uracil. Cytosine + H2O <=> Uracil + Ammonia (R00974, EC 3.5.4.1). Catalysed by cytosine/creatinine deaminase: AL346_03770.
  Uracil => UMP. UMP + Diphosphate <=> Uracil + 5-Phospho-alpha-D-ribose 1-diphosphate (R00966, EC 2.4.2.9). Catalysed by uracil phosphoribosyltransferase: AL346_05970.
  UMP => Uridine. UMP + H2O <=> Uridine + Orthophosphate (R00963, EC 3.1.3.5). Catalysed by 5'/3'-nucleotidase: AL346_11375, AL346_19655; 5'-nucleotidase / UDP-sugar diphosphatase: AL346_03415.
  CMP => Cytidine. CMP + H2O <=> Cytidine + Orthophosphate (R00511, EC 3.1.3.5). Catalysed by 5'/3'-nucleotidase: AL346_11375, AL346_19655; 5'-nucleotidase / UDP-sugar diphosphatase: AL346_03415.
  CMP <=> CDP. ATP + CMP <=> ADP + CDP (R00512, EC 2.7.4.25). Catalysed by CMP/dCMP kinase: AL346_06520.
  Cytidine => Uridine. Cytidine + H2O <=> Uridine + Ammonia (R01878, EC 3.5.4.5). Catalysed by cytidine deaminase: AL346_06410.
  dCMP => dUMP. dCMP + H2O <=> dUMP + Ammonia (R01663, EC 3.5.4.12). Catalysed by dCMP deaminase: AL346_21475.
  dUMP => dUDP. ATP + dUMP <=> ADP + dUDP (R02098, EC 2.7.4.9). Catalysed by dTMP kinase: AL346_18515.
  dUMP => Deoxyuridine. dUMP + H2O <=> Deoxyuridine + Orthophosphate (R02102, EC 3.1.3.5, 3.1.3.89). Catalysed by 5'/3'-nucleotidase: AL346_11375, AL346_19655; 5'-nucleotidase: AL346_00275, AL346_13440; 5'-nucleotidase / UDP-sugar diphosphatase: AL346_03415.
  dCMP => Deoxycytidine. dCMP + H2O <=> Deoxycytidine + Orthophosphate (R01664, EC 3.1.3.5, 3.1.3.89). Catalysed by 5'/3'-nucleotidase: AL346_11375, AL346_19655; 5'-nucleotidase: AL346_00275, AL346_13440; 5'-nucleotidase / UDP-sugar diphosphatase: AL346_03415.
  dCMP <=> dCDP. ATP + dCMP <=> ADP + dCDP (R01665, EC 2.7.4.25). Catalysed by CMP/dCMP kinase: AL346_06520.
  Deoxycytidine => Deoxyuridine. Deoxycytidine + H2O <=> Deoxyuridine + Ammonia (R02485, EC 3.5.4.5). Catalysed by cytidine deaminase: AL346_06410.
  dCTP => dUTP. dCTP + H2O <=> dUTP + Ammonia (R02325, EC 3.5.4.13). Catalysed by dCTP deaminase: AL346_09350.
  dTMP => Thymidine. dTMP + H2O <=> Thymidine + Orthophosphate (R01569, EC 3.1.3.5, 3.1.3.89). Catalysed by 5'/3'-nucleotidase: AL346_11375, AL346_19655; 5'-nucleotidase: AL346_00275, AL346_13440; 5'-nucleotidase / UDP-sugar diphosphatase: AL346_03415.
  Thymidine <=> Thymine. Thymidine + Orthophosphate <=> Thymine + 2-Deoxy-D-ribose 1-phosphate (R01570, EC 2.4.2.4). Catalysed by thymidine phosphorylase: AL346_05915, AL346_10610.
  dTTP => dTMP. dTTP + H2O <=> dTMP + Diphosphate (R11323, EC 3.6.1.9, 3.6.1.-). Catalysed by nucleoside triphosphate diphosphatase: AL346_17990; nucleoside triphosphate pyrophosphatase: AL346_07650, AL346_14570.
  Adenosine <=> Adenine. Adenosine + Orthophosphate <=> Adenine + alpha-D-Ribose 1-phosphate (R01561, EC 2.4.2.1). Catalysed by purine-nucleoside phosphorylase: AL346_06405; purine-nucleoside/S-methyl-5'-thioadenosine phosphorylase / adenosine deaminase: AL346_02425.
  Xanthine => Xanthosine 5'-phosphate. Xanthosine 5'-phosphate + Diphosphate <=> Xanthine + 5-Phospho-alpha-D-ribose 1-diphosphate (R02142, EC 2.4.2.22, 2.4.2.8). Catalysed by hypoxanthine phosphoribosyltransferase: AL346_09720; xanthine phosphoribosyltransferase: AL346_00905.
  Xanthosine 5'-phosphate => Xanthosine. Xanthosine 5'-phosphate + H2O <=> Xanthosine + Orthophosphate (R02719, EC 3.1.3.5). Catalysed by 5'/3'-nucleotidase: AL346_11375, AL346_19655; 5'-nucleotidase / UDP-sugar diphosphatase: AL346_03415.
  Xanthosine <=> Xanthine. Xanthosine + Orthophosphate <=> Xanthine + alpha-D-Ribose 1-phosphate (R02297, EC 2.4.2.1). Catalysed by purine-nucleoside phosphorylase: AL346_06405.
  ATP => AMP. ATP + H2O <=> AMP + Diphosphate (R00087, EC 3.6.1.9). Catalysed by nucleoside triphosphate diphosphatase: AL346_17990.
  GTP => GMP. GTP + H2O <=> GMP + Diphosphate (R00426, EC 3.6.1.9). Catalysed by nucleoside triphosphate diphosphatase: AL346_17990.
  UTP => UMP. UTP + H2O <=> UMP + Diphosphate (R00662, EC 3.6.1.9, 3.6.1.-). Catalysed by nucleoside triphosphate diphosphatase: AL346_17990; nucleoside triphosphate pyrophosphatase: AL346_07650, AL346_14570.
  CTP => CMP. CTP + H2O <=> CMP + Diphosphate (R00515, EC 3.6.1.9, 3.6.1.-). Catalysed by nucleoside triphosphate diphosphatase: AL346_17990; nucleoside triphosphate pyrophosphatase: AL346_07650, AL346_14570.
  XTP => Xanthosine 5'-phosphate. XTP + H2O <=> Xanthosine 5'-phosphate + Diphosphate (R02720, EC 3.6.1.66). Catalysed by XTP/dITP diphosphohydrolase: AL346_06720.
  dIDP <=> dITP. ATP + dIDP <=> ADP + dITP (R03530, EC 2.7.4.6). Catalysed by nucleoside-diphosphate kinase: ndk.
  dITP => 2'-Deoxyinosine 5'-phosphate. dITP + H2O <=> 2'-Deoxyinosine 5'-phosphate + Diphosphate (R03531, EC 3.6.1.66). Catalysed by XTP/dITP diphosphohydrolase: AL346_06720.
  2'-Deoxyinosine 5'-phosphate => Deoxyinosine. 2'-Deoxyinosine 5'-phosphate + H2O <=> Deoxyinosine + Orthophosphate (R12958, EC 3.1.3.5, 3.1.3.89). Catalysed by 5'/3'-nucleotidase: AL346_11375, AL346_19655; 5'-nucleotidase: AL346_00275, AL346_13440; 5'-nucleotidase / UDP-sugar diphosphatase: AL346_03415.
  Deoxyinosine <=> Hypoxanthine. Deoxyinosine + Orthophosphate <=> Hypoxanthine + 2-Deoxy-D-ribose 1-phosphate (R02748, EC 2.4.2.1). Catalysed by purine-nucleoside phosphorylase: AL346_06405.
  IDP <=> ITP. ATP + IDP <=> ADP + ITP (R00722, EC 2.7.4.6). Catalysed by nucleoside-diphosphate kinase: ndk.
  dAMP <=> dADP. ATP + dAMP <=> ADP + dADP (R01547, EC 2.7.4.3). Catalysed by adenylate kinase: AL346_00460.
  dAMP => Deoxyadenosine. dAMP + H2O <=> Deoxyadenosine + Orthophosphate (R02088, EC 3.1.3.5, 3.1.3.89). Catalysed by 5'/3'-nucleotidase: AL346_11375, AL346_19655; 5'-nucleotidase: AL346_00275, AL346_13440; 5'-nucleotidase / UDP-sugar diphosphatase: AL346_03415.
  Deoxyadenosine <=> Adenine. Deoxyadenosine + Orthophosphate <=> Adenine + 2-Deoxy-D-ribose 1-phosphate (R02557, EC 2.4.2.1). Catalysed by purine-nucleoside phosphorylase: AL346_06405.

Modules complete in this genome
  Adenine ribonucleotide biosynthesis, IMP => ADP,ATP (M00049)
  Guanine ribonucleotide biosynthesis, IMP => GDP,GTP (M00050)
  Pyrimidine ribonucleotide biosynthesis, UMP => UDP/UTP,CDP/CTP (M00052)
  Deoxyribonucleotide biosynthesis, ADP/GDP/CDP/UDP => dATP/dGTP/dCTP/dUTP (M00053)
  Pyrimidine deoxyribonucleotide biosynthesis, UDP => dTTP (M00938)
  Guanine ribonucleotide degradation, GMP => Urate (M00959)
  Adenine ribonucleotide degradation, AMP => Urate (M00958)
